One subsystem of SRR9274770.asm1 (Gibbons-Lab/2021_microbiome_course_data), a genome-scale metabolic model of an organism or community that the file does not name: 15 reactions and 14 genes.
The model file names no subsystems; reactions are grouped by the subsystem or pathway that their identifiers have in BiGG, VMH, KEGG or MetaCyc, so a group may be only a fragment of its pathway.

1. AAAN
   Acetaldehyde + Acetyl-CoA + H+ + NADH <-> S-acetoin + CoA + NAD+  (cytosol)
   Genes: k79_95_31

2. Alcohol dehydrogenase (butanol) NADP depnedent, EC 1.1.1.-, 1.1.1.1, 1.1.1.188, 1.1.1.2, 1.1.1.21
   Butanol + NADP+ -> Butanal + H+ + NADPH  (cytosol)
   Genes: k79_92_41

3. Butanol synthase, EC 1.1.1.-
   Butanal + H+ + NADH <-> 1-Butanol + NAD+  (cytosol)
   Genes: k79_39_117 or k79_81_152 or k79_92_41

4. Butanol synthase (NADPH), EC 1.1.1.-, 1.1.1.1, 1.1.1.188, 1.1.1.2, 1.1.1.21
   Butanal + H+ + NADPH -> 1-Butanol + NADP+  (cytosol)
   Genes: k79_92_41

5. 3-HYDROXYBUTYRATE-DEHYDROGENASE-RXN, EC 1.1.1.30
   (R)-3-Hydroxybutanoate + NAD+ <-> Acetoacetate + H+ + NADH  (cytosol)
   Genes: k79_242_12

6. R R  butanediol dehydrogenase, EC 1.1.1.4
   R R 2 3 Butanediol + NAD+ <-> R Acetoin + H+ + NADH  (cytosol)
   Genes: k79_234_66

7. Acetoin dehydrogenase, EC 1.1.1.303
   R Acetoin + NAD+ -> Diacetyl + H+ + NADH  (cytosol)
   Genes: k79_274_83

8. ACTD_1
   Diacetyl + NADH + H+ -> R Acetoin + NAD+  (cytosol)
   Genes: k79_44_2

9. SAOR
   Diacetyl + NADH + H+ -> S-acetoin + NAD+  (cytosol)
   Genes: k79_44_2

10. Butyrate kinase, EC 2.7.2.7
   ATP + Butyrate (n-C4:0) <-> ADP + Butanoyl phosphate  (cytosol)
   Genes: k79_254_17

11. Phosphate butyryltransferase, EC 2.3.1.19
   Butanoyl-CoA + Phosphate <-> Butanoyl phosphate + CoA  (cytosol)
   Genes: k79_101_140 or k79_254_18

12. HCO3 equilibration reaction, EC 4.2.1.1
   CO2 + H2O <-> H+ + Bicarbonate  (cytosol)
   Genes: k79_204_21 or k79_95_45 (can also be spontaneous)

13. T2ECR
   Crotonoyl-CoA + H+ + NADPH -> Butanoyl-CoA + NADP+  (cytosol)
   Genes: k79_251_58

14. BNOCA
   Butanoyl-CoA + H+ + NADPH -> Butanal + CoA + NADP+  (cytosol)
   Genes: k79_92_41

15. Butyryl-coA reductase (NADH), EC 1.2.1.10, 1.2.1.57, 1.2.1.87
   Butanoyl-CoA + H+ + NADH -> Butanal + CoA + NAD+  (cytosol)
   Genes: k79_92_41

Genes: k79_95_31, k79_274_83, k79_44_2, k79_92_41, k79_242_12, k79_234_66, k79_39_117, k79_81_152, k79_254_17, k79_204_21, k79_95_45, k79_101_140, k79_254_18, k79_251_58

Subsystem: Butanoate metabolism